47715.1833 (emmamglass/ProbioticsAndWomensHealth): Chloroalkane and chloroalkene degradation
Organism: Lacticaseibacillus rhamnosus
5 reactions and 5 genes.
The model file names no subsystems; reactions are grouped by the subsystem or pathway that their identifiers have in BiGG, VMH, KEGG or MetaCyc, so a group may be only a fragment of its pathway.
Gene identifiers with a prefix, such as sult:FA592_00015, appear to be sequence matches in KEGG and can belong to other species.

- PCE + H+ ⇌ TCE + Cl- in the cytosol. rxn03790 (EC 1.97.1.8), encoded by sult:FA592_00015.
- TCE + H+ ⇌ cis-1,2-Dichloroethene + Cl- in the cytosol. rxn03792 (EC 1.97.1.8), encoded by sult:FA592_00015.
- H+ + TCE ⇌ trans-1,2-Dichloroethene + Cl- in the cytosol. rxn03791 (EC 1.97.1.8), encoded by sult:FA592_00015.
- cis-3-Chloro-2-propene-1-ol + NAD ⇌ cis-3-Chloroallyl aldehyde + NADH + H+ in the cytosol. cis-3-Chloro-2-propene-1-ol:NAD+ oxidoreductase (EC 1.1.1.1), encoded by reh:H16_B1699 or lros:LROSL1_0248 or lrl:LC705_00751.
- Ethyne + H2O + ATP + H+ + Reducedferredoxin ⇌ Ethylene + ADP + Phosphate + Oxidizedferredoxin in the cytosol. Reduced Ferredoxin:Acetylene Oxidoreductase (Atp-Hydrolysing) (EC 1.18.6.1), encoded by mvn:Mevan_1152.